Glycine and Serine Metabolism in Escherichia coli str. K-12 substr. MG1655
Subsystem of pMeOH (Rodri-rf/Metabolic_engineering_weird_tests), a genome-scale metabolic model of Escherichia coli str. K-12 substr. MG1655. It holds 18 reactions and 20 genes.
The model file names no subsystems; reactions are grouped by the subsystem or pathway that their identifiers have in BiGG, VMH, KEGG or MetaCyc, so a group may be only a fragment of its pathway.

reaction | equation | compartment | EC | gene rule | PMID
L-threonine dehydrogenase | NAD+ + L-Threonine => L-2-Amino-3-oxobutanoate + H+ + NADH | cytosol | 1.1.1.103 | tdh or yiaY | -
Glycine C-acetyltransferase | Acetyl-CoA + Glycine <=> L-2-Amino-3-oxobutanoate + CoA | cytosol | 2.3.1.29, 2.3.1.37 | kbl | -
Glycerate kinase | ATP + (R)-Glycerate => D-Glycerate 2-phosphate + ADP + H+ | cytosol | 2.7.1.31, 2.7.1.165 | garK | -
(S)-alpha-hydroxyglutarate dehydrogenase | (S)-2-Hydroxyglutarate + NAD+ <=> 2-Oxoglutarate + H+ + NADH | cytosol | 1.1.1.272, 1.1.1.399 | serA | -
(R)-alpha-hydroxyglutarate dehydrogenase | NAD+ + (R)-2-Hydroxyglutarate <=> 2-Oxoglutarate + H+ + NADH | cytosol | - | serA | -
Phospho-L-serine phosphatase (periplasmic) | H2O + O-Phospho-L-serine => Phosphate + L-Serine | periplasm | 3.1.3.3 | aphA or phoA | -
Sarcosine oxidase | H2O + O2 + Sarcosine => Formaldehyde + Glycine + Hydrogen peroxide | cytosol | 1.5.3.1 | solA | -
Glycine hydroxymethyltransferase, reversible | L-Serine + 5,6,7,8-Tetrahydrofolate <=> Glycine + H2O + 5,10-Methylenetetrahydrofolate | cytosol | 2.1.2.1 | glyA | -
4-hydroxy-L-threonine aldolase | 4-Hydroxy-L-threonine <=> Glycolaldehyde + Glycine | cytosol | - | ltaE | -
N-methyltryptophan oxidase | N-Methyltryptophan + H2O + O2 => Formaldehyde + Hydrogen peroxide + L-Tryptophan | cytosol | 1.5.3.2 | solA | -
Phosphoglycerate dehydrogenase | 3-Phospho-D-glycerate + NAD+ => 3-Phosphohydroxypyruvate + H+ + NADH | cytosol | 1.1.1.95 | serA | -
Phosphoserine transaminase | 3-Phosphohydroxypyruvate + L-Glutamate => 2-Oxoglutarate + O-Phospho-L-serine | cytosol | 2.6.1.52 | serC | -
Phosphoserine phosphatase (L-serine) | H2O + O-Phospho-L-serine => Phosphate + L-Serine | cytosol | 3.1.3.3 | serB | -
L-serine deaminase | L-Serine => Ammonium + Pyruvate | cytosol | 4.3.1.15, 4.3.1.19, 4.3.1.17 | tdcG or sdaA or sdaB or tnaA or tdcB | -
L-serine dehydrogenase | NADP+ + L-Serine <=> 2-Aminomalonate semialdehyde + H+ + NADPH | cytosol | 1.1.1.276 | ydfG | -
D-serine dehydrogenase | NADP+ + D-Serine <=> 2-Aminomalonate semialdehyde + H+ + NADPH | cytosol | - | ydfG | -
D-serine deaminase | D-Serine => Ammonium + Pyruvate | cytosol | 4.3.1.18 | dsdA | -
S-2-hydroxyglutarate oxidase | (S)-2-Hydroxyglutarate + O2 => 2-Oxoglutarate + Hydrogen peroxide | cytosol | - | lhgD | -

Genes: tdcG, sdaA, sdaB, tnaA, tdcB, tdh, yiaY, glyA, kbl, garK, serC, serB, serA, aphA, phoA, solA, dsdA, ydfG, lhgD, ltaE